iEco1345_Sakai (laurashub/BMI206IndividualProject): Murein Recycling
Organism: an organism or community that the file does not name
38 reactions and 27 genes.

1. D-alanine-D-alanine dipeptidase (r_ALAALAD), EC 3.4.17.14
   D-Alanyl-D-alanine + H2O => 2 D-Alanine  (cytosol)
   Genes: ECs4830

2. murein D,D-endopeptidase (murein3px4p) (periplasm) (r_MDDEP2PP)
   H2O + two disacharide linked murein units, tripeptide crosslinked tetrapeptide (A2pm->D-ala) (middle of chain) => two linked disacharide tetrapeptide and tripeptide murein units (uncrosslinked, middle of chain)  (periplasm)
   Genes: (ECs4061) or (ECs3212) or (ECs3021)

3. murein lytic transglycosylase (murein4p3p) (periplasm) (r_MLTGY2PP)
   two linked disacharide tetrapeptide and tripeptide murein units (uncrosslinked, middle of chain) => N-Acetyl-D-glucosamine(anhydrous)N-Acetylmuramyl-tripeptide + N-Acetyl-D-glucosamine(anhydrous)N-Acetylmuramyl-tetrapeptide  (periplasm)
   Genes: (ECs5350) or (ECs3673) or (ECs3558) or (ECs1687) or (ECs3839)

4. N-Acetyl-D-glucosamine(anhydrous)N-Acetylmuramyl-tripeptide amidase (periplasm) (r_AGM3PAPP)
   N-Acetyl-D-glucosamine(anhydrous)N-Acetylmuramyl-tripeptide + H2O => N-Acetyl-D-glucosamine(anhydrous)N-Acetylmuramic acid + L-alanine-D-glutamate-meso-2,6-diaminoheptanedioate  (periplasm)
   Genes: (ECs5145) or (ECs3306) or (ECs3674)

5. GlcNAc-anhMurNAc transport in via proton symport (periplasm) (r_AGMT2PP)
   N-Acetyl-D-glucosamine(anhydrous)N-Acetylmuramic acid [periplasm] + H+ [periplasm] => N-Acetyl-D-glucosamine(anhydrous)N-Acetylmuramic acid [cytosol] + H+ [cytosol]
   Genes: ECs3902

6. N-Acetyl-D-glucosamine(anhydrous)N-Acetylmuramyl beta -1,4-N-acetylglucosaminidase (r_AGMH)
   N-Acetyl-D-glucosamine(anhydrous)N-Acetylmuramic acid + H2O => N-Acetyl-D-glucosamine + 1,6-anhydrous-N-Acetylmuramate  (cytosol)
   Genes: ECs4751

7. N-acetylglucosamine kinase (r_ACGAMK), EC 2.7.1.59
   N-Acetyl-D-glucosamine + ATP => N-Acetyl-D-glucosamine 6-phosphate + ADP + H+  (cytosol)
   Genes: ECs4751

8. 1,6-anhydrous-N-Acetylmuramate kinase (r_ANHMK)
   1,6-anhydrous-N-Acetylmuramate + ATP + H2O => N-acetylmuramate 6-phosphate + ADP + H+  (cytosol)
   Genes: ECs4870

9. tripeptide (LalaDgluMdap) transport via ABC system (periplasm) (r_3PEPTABCPP)
   ATP [cytosol] + H2O [cytosol] + L-alanine-D-glutamate-meso-2,6-diaminoheptanedioate [periplasm] => ADP [cytosol] + H+ [cytosol] + L-alanine-D-glutamate-meso-2,6-diaminoheptanedioate [cytosol] + Phosphate [cytosol]
   Genes: ECs1744 and ECs1745 and ECs1746 and ECs1747 and ECs1911

10. L-alanyl-gamma-D-glutamyl-meso-diaminopimelate hydrolase (r_LADGMDH)
   H2O + L-alanine-D-glutamate-meso-2,6-diaminoheptanedioate => meso-2,6-Diaminoheptanedioate + L-alanine-D-glutamate  (cytosol)
   Genes: ECs4774

11. L-alanyl-gamma-glutamate epimerase (r_ALAGLUE)
   L-alanine-D-glutamate <=> L-alanine-L-glutamate  (cytosol)
   Genes: ECs4774

12. L-alanyl-gamma-L-glutamate peptidase (r_LALGP)
   H2O + L-alanine-L-glutamate => L-Alanine + L-Glutamate  (cytosol)
   Genes: ECs3692

13. UDP-N-acetylmuramate:L-alanyl-gamma-D-glutamyl-meso-diaminopimelate ligase (r_UM3PL)
   ATP + L-alanine-D-glutamate-meso-2,6-diaminoheptanedioate + UDP-N-acetylmuramate => ADP + H+ + Phosphate + UDP-N-acetylmuramoyl-L-alanyl-D-gamma-glutamyl-meso-2,6-diaminopimelate  (cytosol)
   Genes: ECs5210

14. GlcNAc-anhMurNAc tripeptide transport in via proton symport (periplasm) (r_AGM3PT2PP)
   N-Acetyl-D-glucosamine(anhydrous)N-Acetylmuramyl-tripeptide [periplasm] + H+ [periplasm] => N-Acetyl-D-glucosamine(anhydrous)N-Acetylmuramyl-tripeptide [cytosol] + H+ [cytosol]
   Genes: ECs3902

15. N-Acetyl-D-glucosamine(anhydrous)N-Acetylmuramyl-tripeptide amidase (r_AGM3PA)
   N-Acetyl-D-glucosamine(anhydrous)N-Acetylmuramyl-tripeptide + H2O => N-Acetyl-D-glucosamine(anhydrous)N-Acetylmuramic acid + L-alanine-D-glutamate-meso-2,6-diaminoheptanedioate  (cytosol)
   Genes: (ECs0114) or (ECs0953)

16. N-Acetyl-D-glucosamine(anhydrous)N-Acetylmuramyl-tripeptide beta -1,4-N-acetylglucosaminidase (r_AGM3PH)
   N-Acetyl-D-glucosamine(anhydrous)N-Acetylmuramyl-tripeptide + H2O => N-Acetyl-D-glucosamine + 1,6-anhydrous-N-Acetylmuramyl-tripeptide  (cytosol)
   Genes: ECs4751

17. anhydrous-N-Acetylmuramyl-tripeptide amidase (r_AM3PA)
   1,6-anhydrous-N-Acetylmuramyl-tripeptide + H2O => 1,6-anhydrous-N-Acetylmuramate + L-alanine-D-glutamate-meso-2,6-diaminoheptanedioate  (cytosol)
   Genes: (ECs0114) or (ECs0953)

18. N-Acetyl-D-glucosamine(anhydrous)N-Acetylmuramyl-tetrapeptide amidase (periplasm) (r_AGM4PAPP)
   N-Acetyl-D-glucosamine(anhydrous)N-Acetylmuramyl-tetrapeptide + H2O => N-Acetyl-D-glucosamine(anhydrous)N-Acetylmuramic acid + L-alanine-D-glutamate-meso-2,6-diaminoheptanedioate-D-alanine  (periplasm)
   Genes: (ECs3674) or (ECs5145) or (ECs3306)

19. tetrapeptide L,D-carboxypeptidase (periplasm) (r_4PCPPP)
   H2O + L-alanine-D-glutamate-meso-2,6-diaminoheptanedioate-D-alanine => D-Alanine + L-alanine-D-glutamate-meso-2,6-diaminoheptanedioate  (periplasm)
   Genes: NONE

20. tetrapeptide (LalaDgluMdapDala) transport via ABC system (periplasm) (r_4PEPTABCPP)
   ATP [cytosol] + H2O [cytosol] + L-alanine-D-glutamate-meso-2,6-diaminoheptanedioate-D-alanine [periplasm] => ADP [cytosol] + H+ [cytosol] + L-alanine-D-glutamate-meso-2,6-diaminoheptanedioate-D-alanine [cytosol] + Phosphate [cytosol]
   Genes: ECs1743 and ECs1744 and ECs1745 and ECs1746 and ECs1747

21. tetrapeptide L,D-carboxypeptidase (r_4PCP)
   H2O + L-alanine-D-glutamate-meso-2,6-diaminoheptanedioate-D-alanine => D-Alanine + L-alanine-D-glutamate-meso-2,6-diaminoheptanedioate  (cytosol)
   Genes: ECs4751

22. UDP-N-acetylmuramate:L-alanyl-gamma-D-glutamyl-meso-diaminopimelate-D-alanine ligase (r_UM4PL)
   ATP + L-alanine-D-glutamate-meso-2,6-diaminoheptanedioate-D-alanine + UDP-N-acetylmuramate => ADP + H+ + Phosphate + UDP-N-acetylmuramoyl-L-alanyl-D-gamma-glutamyl-meso-2,6-diaminopimelate-D-alanine  (cytosol)
   Genes: ECs5210

23. UDP-N-acetylmuramoyl-L-alanyl-D-gamma-glutamyl-meso-2,6-diaminopimelate-D-alanine L,D-carboxypeptidase (r_UM4PCP)
   H2O + UDP-N-acetylmuramoyl-L-alanyl-D-gamma-glutamyl-meso-2,6-diaminopimelate-D-alanine => D-Alanine + UDP-N-acetylmuramoyl-L-alanyl-D-gamma-glutamyl-meso-2,6-diaminopimelate  (cytosol)
   Genes: ECs4751

24. N-Acetyl-D-glucosamine(anhydrous)N-Acetylmuramyl-tetrapeptide L,D-carboxypeptidase (periplasmic) (r_AGM4PCPPP)
   N-Acetyl-D-glucosamine(anhydrous)N-Acetylmuramyl-tetrapeptide + H2O => D-Alanine + N-Acetyl-D-glucosamine(anhydrous)N-Acetylmuramyl-tripeptide  (periplasm)
   Genes: NONE

25. GlcNAc-anhMurNAc tetrapeptide transport in via proton symport (periplasm) (r_AGM4PT2PP)
   N-Acetyl-D-glucosamine(anhydrous)N-Acetylmuramyl-tetrapeptide [periplasm] + H+ [periplasm] => N-Acetyl-D-glucosamine(anhydrous)N-Acetylmuramyl-tetrapeptide [cytosol] + H+ [cytosol]
   Genes: ECs3902

26. N-Acetyl-D-glucosamine(anhydrous)N-Acetylmuramyl-tetrapeptide amidase (r_AGM4PA)
   N-Acetyl-D-glucosamine(anhydrous)N-Acetylmuramyl-tetrapeptide + H2O => N-Acetyl-D-glucosamine(anhydrous)N-Acetylmuramic acid + L-alanine-D-glutamate-meso-2,6-diaminoheptanedioate-D-alanine  (cytosol)
   Genes: (ECs0114) or (ECs0953)

27. N-Acetyl-D-glucosamine(anhydrous)N-Acetylmuramyl-tetrapeptide L,D-carboxypeptidase (r_AGM4PCP)
   N-Acetyl-D-glucosamine(anhydrous)N-Acetylmuramyl-tetrapeptide + H2O => D-Alanine + N-Acetyl-D-glucosamine(anhydrous)N-Acetylmuramyl-tripeptide  (cytosol)
   Genes: ECs4751

28. N-Acetyl-D-glucosamine(anhydrous)N-Acetylmuramyl-tetrapeptide beta -1,4-N-acetylglucosaminidase (r_AGM4PH)
   N-Acetyl-D-glucosamine(anhydrous)N-Acetylmuramyl-tetrapeptide + H2O => N-Acetyl-D-glucosamine + 1,6-anhydrous-N-Acetylmuramyl-tetrapeptide  (cytosol)
   Genes: ECs4751

29. anhydrous-N-Acetylmuramyl-tetrapeptide amidase (r_AM4PA)
   1,6-anhydrous-N-Acetylmuramyl-tetrapeptide + H2O => 1,6-anhydrous-N-Acetylmuramate + L-alanine-D-glutamate-meso-2,6-diaminoheptanedioate-D-alanine  (cytosol)
   Genes: (ECs0114) or (ECs0953)

30. anhydrous-N-Acetylmuramyl-tetrapeptide L,D-carboxypeptidase (r_AM4PCP)
   1,6-anhydrous-N-Acetylmuramyl-tetrapeptide + H2O => D-Alanine + 1,6-anhydrous-N-Acetylmuramyl-tripeptide  (cytosol)
   Genes: ECs4751

31. murein D,D-endopeptidase (murein5px4p) (periplasm) (r_MDDEP3PP)
   H2O + two disacharide linked murein units, pentapeptide crosslinked tetrapeptide (A2pm->D-ala) (middle of chain) => two linked disacharide pentapeptide and tetrapeptide murein units (uncrosslinked, middle of chain)  (periplasm)
   Genes: (ECs4061) or (ECs3212) or (ECs3021)

32. murein D,D-endopeptidase (murein4px4px4p) (periplasm) (r_MDDEP4PP)
   H2O + three disacharide linked murein units (tetrapeptide crosslinked tetrapeptide (A2pm->D-ala) and tetrapeptide corsslinked tetrapeptide (A2pm->D-ala)) (middle of chain) => three disacharide linked murein units (tetrapeptide crosslinked tetrapeptide (A2pm->D-ala), one uncrosslinked tetrapaptide) (middle of chain)  (periplasm)
   Genes: (ECs4061) or (ECs3212) or (ECs3021)

33. murein lytic transglycosylase (murein4px4p4p) (periplasm) (r_MLTGY4PP)
   three disacharide linked murein units (tetrapeptide crosslinked tetrapeptide (A2pm->D-ala), one uncrosslinked tetrapaptide) (middle of chain) => N-Acetyl-D-glucosamine(anhydrous)N-Acetylmuramyl-tetrapeptide + two disacharide linked murein units, tetrapeptide corsslinked tetrapeptide (A2pm->D-ala) (middle of chain)  (periplasm)
   Genes: (ECs5350) or (ECs3673) or (ECs3558) or (ECs1687) or (ECs3839)

34. murein D,D-endopeptidase (murein4px4p) (periplasm) (r_MDDEP1PP)
   H2O + two disacharide linked murein units, tetrapeptide corsslinked tetrapeptide (A2pm->D-ala) (middle of chain) => two linked disacharide tetrapeptide murein units (uncrosslinked, middle of chain)  (periplasm)
   Genes: (ECs4061) or (ECs3212) or (ECs3021)

35. murein lytic transglycosylase (murein4p4p) (periplasm) (r_MLTGY1PP)
   two linked disacharide tetrapeptide murein units (uncrosslinked, middle of chain) => 2 N-Acetyl-D-glucosamine(anhydrous)N-Acetylmuramyl-tetrapeptide  (periplasm)
   Genes: (ECs5350) or (ECs3673) or (ECs3558) or (ECs1687) or (ECs3839)

36. murein L,D-endopeptidase (murein3px3p) (periplasm) (r_MLDEP1PP)
   H2O + two disacharide linked murein units, tripeptide crosslinked tripeptide (A2pm->A2pm) (middle of chain) => two linked disacharide tripeptide murein units (uncrosslinked, middle of chain)  (periplasm)
   Genes: NONE

37. murein lytic transglycosylase (murein3p3p) (periplasm) (r_MLTGY3PP)
   two linked disacharide tripeptide murein units (uncrosslinked, middle of chain) => 2 N-Acetyl-D-glucosamine(anhydrous)N-Acetylmuramyl-tripeptide  (periplasm)
   Genes: (ECs5350) or (ECs3673) or (ECs3558) or (ECs1687) or (ECs3839)

38. murein L,D-endopeptidase (murein5px3p) (periplasm) (r_MLDEP2PP)
   H2O + two disacharide linked murein units, pentapeptide corsslinked tripeptide (A2pm->A2pm) (middle of chain) => two linked disacharide pentapeptide and tripeptide murein units (uncrosslinked, middle of chain)  (periplasm)
   Genes: NONE